Pathway: Nucleotide excision repair - Rickettsia rickettsii Hino
KEGG pathway rrn03420
Organism: Rickettsia rickettsii Hino (Prokaryotes > Bacteria > Alphaproteobacteria > Rickettsia)
The steps and any description are KEGG's general ones. This genome's genes are matched to them by orthology.
Class: Genetic Information Processing > Replication and repair

[Genes]
* ligA (RPJ_06095): NAD-dependent DNA ligase LigA [K01972; EC 6.5.1.2]
* RPJ_03495: DNA helicase II [K03657; EC 5.6.2.4]
* uvrA (RPJ_07120): excinuclease ABC subunit A [K03701]
* RPJ_01480: excinuclease ABC subunit B [K03702]
* uvrC (RPJ_04790): excinuclease ABC subunit C [K03703]
* RPJ_05045: transcription-repair coupling factor [K03723; EC 5.6.2.4]
